AGORA2 Staphylococcus epidermidis UC7032: Fatty acid synthesis
Organism: Staphylococcus epidermidis UC7032
120 reactions and 14 genes.

1. 2-methylpropionyl-ACPmalonyl-[acyl-carrier-protein] C-acyltransferase (decarboxylating) (3OAS2M3), EC 2.3.1.41
   2-methylpropionyl-ACP,isobutyryl-ACP + H+ + Malonyl-[acyl-carrier protein] => 4-methyl-3-oxo-pentanoyl-ACP + acyl carrier protein + CO2  (cytosol)
   Genes: L086_RS00815 and L086_RS00810

2. 4-methyl-3-oxo-pentanoyl-ACPNADP+ oxidoreductase (3OAR4M5), EC 1.1.1.100
   4-methyl-3-oxo-pentanoyl-ACP + H+ + NADPH <=> 4-methyl-3-hydroxy-pentanoyl-ACP + NADP+  (cytosol)
   Genes: L086_RS02515 or L086_RS03580

3. 3-methylbutanoyl-ACPmalonyl-[acyl-carrier-protein] C-acyltransferase (decarboxylating) (3OAS3M4), EC 2.3.1.41
   3-methylbutanoyl-ACP,isovaleryl-ACP + H+ + Malonyl-[acyl-carrier protein] => 5-methyl-3-oxo-hexanoyl-ACP + acyl carrier protein + CO2  (cytosol)
   Genes: L086_RS00810 and L086_RS00815

4. 5-methyl-3-oxo-hexanoyl-ACPNADP+ oxidoreductase (3OAR5M6), EC 1.1.1.100
   5-methyl-3-oxo-hexanoyl-ACP + H+ + NADPH <=> 5-methyl-3-hydroxy-hexanoyl-ACP + NADP+  (cytosol)
   Genes: L086_RS03580 or L086_RS02515

5. 5-methyl-3-hydroxy-hexanoyl-ACP hydro-lyase (3HAD5M6), EC 4.2.1.59
   5-methyl-3-hydroxy-hexanoyl-ACP => 5-methyl-trans-hex-2-enoyl-ACP + H2O  (cytosol)

6. 5-methyl-trans-hex-2-enoyl-ACPNAD+ oxidoreductase (A-specific) (EAR5M6x), EC 1.3.1.9
   5-methyl-trans-hex-2-enoyl-ACP + H+ + NADH => 5-methyl-hexanoyl-ACP + NAD+  (cytosol)
   Genes: L086_RS04045 or L086_RS06590

7. 5-methyl-hexanoyl-ACPmalonyl-[acyl-carrier-protein] C-acyltransferase (decarboxylating) (3OAS5M6), EC 2.3.1.41
   5-methyl-hexanoyl-ACP + H+ + Malonyl-[acyl-carrier protein] => 7-methyl-3-oxo-octanoyl-ACP + acyl carrier protein + CO2  (cytosol)
   Genes: L086_RS00810 and L086_RS00815

8. 7-methyl-3-oxo-octanoyl-ACPNADP+ oxidoreductase (3OAR7M8), EC 1.1.1.100
   7-methyl-3-oxo-octanoyl-ACP + H+ + NADPH <=> 7-methyl-3-hydroxy-octanoyl-ACP + NADP+  (cytosol)
   Genes: L086_RS03580 or L086_RS02515

9. 7-methyl-3-hydroxy-octanoyl-ACP hydro-lyase (3HAD7M8), EC 4.2.1.59
   7-methyl-3-hydroxy-octanoyl-ACP => 7-methyl-trans-oct-2-enoyl-ACP + H2O  (cytosol)

10. 7-methyl-trans-oct-2-enoyl-ACPNAD+ oxidoreductase (A-specific) (EAR7M8x), EC 1.3.1.9
   7-methyl-trans-oct-2-enoyl-ACP + H+ + NADH => 7-methyl-octanoyl-ACP + NAD+  (cytosol)
   Genes: L086_RS06590 or L086_RS04045

11. 7-methyl-octanoyl-ACPmalonyl-[acyl-carrier-protein] C-acyltransferase (decarboxylating) (3OAS7M8), EC 2.3.1.41
   7-methyl-octanoyl-ACP + H+ + Malonyl-[acyl-carrier protein] => 9-methyl-3-oxo-decanoyl-ACP + acyl carrier protein + CO2  (cytosol)
   Genes: L086_RS00810 and L086_RS00815

12. 9-methyl-3-oxo-decanoyl-ACPNADP+ oxidoreductase (3OAR9M10), EC 1.1.1.100
   9-methyl-3-oxo-decanoyl-ACP + H+ + NADPH <=> 9-methyl-3-hydroxy-decanoyl-ACP + NADP+  (cytosol)
   Genes: L086_RS03580 or L086_RS02515

13. 9-methyl-3-hydroxy-decanoyl-ACP hydro-lyase (3HAD9M10), EC 4.2.1.59
   9-methyl-3-hydroxy-decanoyl-ACP => 9-methyl-trans-dec-2-enoyl-ACP + H2O  (cytosol)

14. 9-methyl-trans-dec-2-enoyl-ACPNAD+ oxidoreductase (A-specific) (EAR9M10x), EC 1.3.1.9
   9-methyl-trans-dec-2-enoyl-ACP + H+ + NADH => 9-methyl-decanoyl-ACP + NAD+  (cytosol)
   Genes: L086_RS04045 or L086_RS06590

15. 9-methyl-decanoyl-ACPmalonyl-[acyl-carrier-protein] C-acyltransferase (decarboxylating) (3OAS9M10), EC 2.3.1.41
   9-methyl-decanoyl-ACP + H+ + Malonyl-[acyl-carrier protein] => 11-methyl-3-oxo-dodecanoyl-ACP + acyl carrier protein + CO2  (cytosol)
   Genes: L086_RS00810 and L086_RS00815

16. 11-methyl-3-oxo-dodecanoyl-ACPNADP+ oxidoreductase (3OAR11M12), EC 1.1.1.100
   11-methyl-3-oxo-dodecanoyl-ACP + H+ + NADPH <=> 11-methyl-3-hydroxy-dodecanoyl-ACP + NADP+  (cytosol)
   Genes: L086_RS03580 or L086_RS02515

17. 11-methyl-3-hydroxy-dodecanoyl-ACP hydro-lyase (3HAD11M12), EC 4.2.1.59
   11-methyl-3-hydroxy-dodecanoyl-ACP => 11-methyl-trans-dodec-2-enoyl-ACP + H2O  (cytosol)

18. 11-methyl-trans-dodec-2-enoyl-ACPNAD+ oxidoreductase (A-specific) (EAR11M12x), EC 1.3.1.9
   11-methyl-trans-dodec-2-enoyl-ACP + H+ + NADH => 11-methyl-dodecanoyl-ACP + NAD+  (cytosol)
   Genes: L086_RS04045 or L086_RS06590

19. 11-methyl-dodecanoyl-ACPmalonyl-[acyl-carrier-protein] C-acyltransferase (decarboxylating) (3OAS11M12), EC 2.3.1.41
   11-methyl-dodecanoyl-ACP + H+ + Malonyl-[acyl-carrier protein] => 13-methyl-3-oxo-tetra-decanoyl-ACP + acyl carrier protein + CO2  (cytosol)
   Genes: L086_RS00815 and L086_RS00810

20. 13-methyl-3-oxo-tetra-decanoyl-ACPNADP+ oxidoreductase (3OAR13M14), EC 1.1.1.100
   13-methyl-3-oxo-tetra-decanoyl-ACP + H+ + NADPH <=> 13-methyl-3-hydroxy-tetra-decanoyl-ACP + NADP+  (cytosol)
   Genes: L086_RS02515 or L086_RS03580

21. 13-methyl-3-hydroxy-tetra-decanoyl-ACP hydro-lyase (3HAD13M14), EC 4.2.1.59
   13-methyl-3-hydroxy-tetra-decanoyl-ACP => 13-methyl-trans-tetra-dec-2-enoyl-ACP + H2O  (cytosol)

22. 13-methyl-trans-tetra-dec-2-enoyl-ACPNAD+ oxidoreductase (A-specific) (EAR13M14x), EC 1.3.1.9
   13-methyl-trans-tetra-dec-2-enoyl-ACP + H+ + NADH => 13-methyl-tetra-decanoyl-ACP + NAD+  (cytosol)
   Genes: L086_RS04045 or L086_RS06590

23. 13-methyl-tetra-decanoyl-ACPmalonyl-[acyl-carrier-protein] C-acyltransferase (decarboxylating) (3OAS13M14), EC 2.3.1.41
   13-methyl-tetra-decanoyl-ACP + H+ + Malonyl-[acyl-carrier protein] => 15-methyl-3-oxo-hexa-decanoyl-ACP + acyl carrier protein + CO2  (cytosol)
   Genes: L086_RS00810 and L086_RS00815

24. 15-methyl-3-oxo-hexa-decanoyl-ACPNADP+ oxidoreductase (3OAR15M16), EC 1.1.1.100
   15-methyl-3-oxo-hexa-decanoyl-ACP + H+ + NADPH <=> 15-methyl-3-hydroxy-hexa-decanoyl-ACP + NADP+  (cytosol)
   Genes: L086_RS02515 or L086_RS03580

25. 15-methyl-3-hydroxy-hexa-decanoyl-ACP hydro-lyase (3HAD15M16), EC 4.2.1.59
   15-methyl-3-hydroxy-hexa-decanoyl-ACP => 15-methyl-trans-hexa-dec-2-enoyl-ACP + H2O  (cytosol)

26. 15-methyl-trans-hexa-dec-2-enoyl-ACPNAD+ oxidoreductase (A-specific) (EAR15M16x), EC 1.3.1.9
   15-methyl-trans-hexa-dec-2-enoyl-ACP + H+ + NADH => 15-methyl-hexa-decanoyl-ACP + NAD+  (cytosol)
   Genes: L086_RS04045 or L086_RS06590

27. 4-methyl-3-oxo-hexanoyl-ACPmalonyl-[acyl-carrier-protein] C-acyltransferase (decarboxylating) (3OAS4M3O6), EC 2.3.1.41
   2-methylbutanoyl-ACP,2-methylbutyryl-ACP + H+ + Malonyl-[acyl-carrier protein] => 4-methyl-3-oxo-hexanoyl-ACP + acyl carrier protein + CO2  (cytosol)
   Genes: L086_RS00810 and L086_RS00815

28. 4-methyl-3-oxo-hexanoyl-ACPNADP+ oxidoreductase (3OAR4M6), EC 1.1.1.100
   4-methyl-3-oxo-hexanoyl-ACP + H+ + NADPH <=> 4-methyl-3-hydroxy-hexanoyl-ACP + NADP+  (cytosol)
   Genes: L086_RS02515 or L086_RS03580

29. 4-methyl-3-hydroxy-hexanoyl-ACP hydro-lyase (3HAD4M6), EC 4.2.1.59
   4-methyl-3-hydroxy-hexanoyl-ACP => 4-methyl-trans-hex-2-enoyl-ACP + H2O  (cytosol)

30. 4-methyl-trans-hex-2-enoyl-ACPNAD+ oxidoreductase (A-specific) (EAR4M6x), EC 1.3.1.9
   4-methyl-trans-hex-2-enoyl-ACP + H+ + NADH => 4-methyl-hexanoyl-ACP + NAD+  (cytosol)
   Genes: L086_RS04045 or L086_RS06590

31. 4-methyl-hexanoyl-ACPmalonyl-[acyl-carrier-protein] C-acyltransferase (decarboxylating) (3OAS4M6), EC 2.3.1.41
   4-methyl-hexanoyl-ACP + H+ + Malonyl-[acyl-carrier protein] => 6-methyl-3-oxo-octanoyl-ACP + acyl carrier protein + CO2  (cytosol)
   Genes: L086_RS00815 and L086_RS00810

32. 6-methyl-3-oxo-octanoyl-ACPNADP+ oxidoreductase (3OAR6M8), EC 1.1.1.100
   6-methyl-3-oxo-octanoyl-ACP + H+ + NADPH <=> 6-methyl-3-hydroxy-octanoyl-ACP + NADP+  (cytosol)
   Genes: L086_RS02515 or L086_RS03580

33. 6-methyl-3-hydroxy-octanoyl-ACP hydro-lyase (3HAD6M8), EC 4.2.1.59
   6-methyl-3-hydroxy-octanoyl-ACP => 6-methyl-trans-oct-2-enoyl-ACP + H2O  (cytosol)

34. 6-methyl-trans-oct-2-enoyl-ACPNAD+ oxidoreductase (A-specific) (EAR6M8x), EC 1.3.1.9
   6-methyl-trans-oct-2-enoyl-ACP + H+ + NADH => 6-methyl-octanoyl-ACP + NAD+  (cytosol)
   Genes: L086_RS06590 or L086_RS04045

35. 6-methyl-octanoyl-ACPmalonyl-[acyl-carrier-protein] C-acyltransferase (decarboxylating) (3OAS6M8), EC 2.3.1.41
   6-methyl-octanoyl-ACP + H+ + Malonyl-[acyl-carrier protein] => 8-methyl-3-oxo-decanoyl-ACP + acyl carrier protein + CO2  (cytosol)
   Genes: L086_RS00815 and L086_RS00810

36. 8-methyl-3-oxo-decanoyl-ACPNADP+ oxidoreductase (3OAR8M10), EC 1.1.1.100
   8-methyl-3-oxo-decanoyl-ACP + H+ + NADPH <=> 8-methyl-3-hydroxy-decanoyl-ACP + NADP+  (cytosol)
   Genes: L086_RS03580 or L086_RS02515

37. 8-methyl-3-hydroxy-decanoyl-ACP hydro-lyase (3HAD8M10), EC 4.2.1.59
   8-methyl-3-hydroxy-decanoyl-ACP => 8-methyl-trans-dec-2-enoyl-ACP + H2O  (cytosol)

38. 8-methyl-trans-dec-2-enoyl-ACPNAD+ oxidoreductase (A-specific) (EAR8M10x), EC 1.3.1.9
   8-methyl-trans-dec-2-enoyl-ACP + H+ + NADH => 8-methyl-decanoyl-ACP + NAD+  (cytosol)
   Genes: L086_RS06590 or L086_RS04045

39. 8-methyl-decanoyl-ACPmalonyl-[acyl-carrier-protein] C-acyltransferase (decarboxylating) (3OAS8M10), EC 2.3.1.41
   8-methyl-decanoyl-ACP + H+ + Malonyl-[acyl-carrier protein] => 10-methyl-3-oxo-dodecanoyl-ACP + acyl carrier protein + CO2  (cytosol)
   Genes: L086_RS00810 and L086_RS00815

40. 10-methyl-3-oxo-dodecanoyl-ACPNADP+ oxidoreductase (3OAR10M12), EC 1.1.1.100
   10-methyl-3-oxo-dodecanoyl-ACP + H+ + NADPH <=> 10-methyl-3-hydroxy-dodecanoyl-ACP + NADP+  (cytosol)
   Genes: L086_RS02515 or L086_RS03580

41. 10-methyl-3-hydroxy-dodecanoyl-ACP hydro-lyase (3HAD10M12), EC 4.2.1.59
   10-methyl-3-hydroxy-dodecanoyl-ACP => 10-methyl-trans-dodec-2-enoyl-ACP + H2O  (cytosol)

42. 10-methyl-trans-dodec-2-enoyl-ACPNAD+ oxidoreductase (A-specific) (EAR10M12x), EC 1.3.1.9
   10-methyl-trans-dodec-2-enoyl-ACP + H+ + NADH => 10-methyl-dodecanoyl-ACP + NAD+  (cytosol)
   Genes: L086_RS04045 or L086_RS06590

43. 10-methyl-dodecanoyl-ACPmalonyl-[acyl-carrier-protein] C-acyltransferase (decarboxylating) (3OAS10M12), EC 2.3.1.41
   10-methyl-dodecanoyl-ACP + H+ + Malonyl-[acyl-carrier protein] => 12-methyl-3-oxo-tetra-decanoyl-ACP + acyl carrier protein + CO2  (cytosol)
   Genes: L086_RS00810 and L086_RS00815

44. 12-methyl-3-oxo-tetra-decanoyl-ACPNADP+ oxidoreductase (3OAR12M14), EC 1.1.1.100
   12-methyl-3-oxo-tetra-decanoyl-ACP + H+ + NADPH <=> 12-methyl-3-hydroxy-tetra-decanoyl-ACP + NADP+  (cytosol)
   Genes: L086_RS03580 or L086_RS02515

45. 12-methyl-3-hydroxy-tetra-decanoyl-ACP hydro-lyase (3HAD12M14), EC 4.2.1.59
   12-methyl-3-hydroxy-tetra-decanoyl-ACP => 12-methyl-trans-tetra-dec-2-enoyl-ACP + H2O  (cytosol)

46. 12-methyl-trans-tetra-dec-2-enoyl-ACPNAD+ oxidoreductase (A-specific) (EAR12M14x), EC 1.3.1.9
   12-methyl-trans-tetra-dec-2-enoyl-ACP + H+ + NADH => 12-methyl-tetra-decanoyl-ACP + NAD+  (cytosol)
   Genes: L086_RS06590 or L086_RS04045

47. 12-methyl-tetra-decanoyl-ACPmalonyl-[acyl-carrier-protein] C-acyltransferase (decarboxylating) (3OAS12M14), EC 2.3.1.41
   12-methyl-tetra-decanoyl-ACP + H+ + Malonyl-[acyl-carrier protein] => 14-methyl-3-oxo-hexa-decanoyl-ACP + acyl carrier protein + CO2  (cytosol)
   Genes: L086_RS00815 and L086_RS00810

48. 14-methyl-3-oxo-hexa-decanoyl-ACPNADP+ oxidoreductase (3OAR14M16), EC 1.1.1.100
   14-methyl-3-oxo-hexa-decanoyl-ACP + H+ + NADPH <=> 14-methyl-3-hydroxy-hexa-decanoyl-ACP + NADP+  (cytosol)
   Genes: L086_RS02515 or L086_RS03580

49. 14-methyl-3-hydroxy-hexa-decanoyl-ACP hydro-lyase (3HAD14M16), EC 4.2.1.59
   14-methyl-3-hydroxy-hexa-decanoyl-ACP => 14-methyl-trans-hexa-dec-2-enoyl-ACP + H2O  (cytosol)

50. 14-methyl-trans-hexa-dec-2-enoyl-ACPNAD+ oxidoreductase (A-specific) (EAR14M16x), EC 1.3.1.9
   14-methyl-trans-hexa-dec-2-enoyl-ACP + H+ + NADH => 14-methyl-hexa-decanoyl-ACP + NAD+  (cytosol)
   Genes: L086_RS04045 or L086_RS06590

51. 10-methyl-trans-undec-2-enoyl-ACPNAD+ oxidoreductase (A-specific) (EAR10M11x), EC 1.3.1.9
   10-methyl-trans-undec-2-enoyl-ACP + H+ + NADH => 10-methyl-undecanoyl-ACP + NAD+  (cytosol)
   Genes: L086_RS04045 or L086_RS06590

52. 10-methyl-undecanoyl-ACPmalonyl-[acyl-carrier-protein] C-acyltransferase (decarboxylating) (3OAS10M11), EC 2.3.1.41
   10-methyl-undecanoyl-ACP + H+ + Malonyl-[acyl-carrier protein] => 12-methyl-3-oxo-tridecanoyl-ACP + acyl carrier protein + CO2  (cytosol)
   Genes: L086_RS00815 and L086_RS00810

53. 12-methyl-3-oxo-tridecanoyl-ACPNADP+ oxidoreductase (3OAR12M13), EC 1.1.1.100
   12-methyl-3-oxo-tridecanoyl-ACP + H+ + NADPH <=> 12-methyl-3-hydroxy-tridecanoyl-ACP + NADP+  (cytosol)
   Genes: L086_RS03580 or L086_RS02515

54. 12-methyl-trans-tridec-2-enoyl-ACPNAD+ oxidoreductase (A-specific) (EAR12M13x), EC 1.3.1.9
   12-methyl-trans-tridec-2-enoyl-ACP + H+ + NADH => 12-methyl-tridecanoyl-ACP + NAD+  (cytosol)
   Genes: L086_RS06590 or L086_RS04045

55. 12-methyl-tridecanoyl-ACPmalonyl-[acyl-carrier-protein] C-acyltransferase (decarboxylating) (3OAS12M13), EC 2.3.1.41
   12-methyl-tridecanoyl-ACP + H+ + Malonyl-[acyl-carrier protein] => 14-methyl-3-oxo-pentadecanoyl-ACP + acyl carrier protein + CO2  (cytosol)
   Genes: L086_RS00810 and L086_RS00815

56. 14-methyl-3-oxo-pentadecanoyl-ACPNADP+ oxidoreductase (3OAR14M15), EC 1.1.1.100
   14-methyl-3-oxo-pentadecanoyl-ACP + H+ + NADPH <=> 14-methyl-3-hydroxy-pentadecanoyl-ACP + NADP+  (cytosol)
   Genes: L086_RS02515 or L086_RS03580

57. 14-methyl-trans-pentadec-2-enoyl-ACPNAD+ oxidoreductase (A-specific) (EAR14M15x), EC 1.3.1.9
   14-methyl-trans-pentadec-2-enoyl-ACP + H+ + NADH => 14-methyl-pentadecanoyl-ACP + NAD+  (cytosol)
   Genes: L086_RS06590 or L086_RS04045

58. 4-methyl-trans-pent-2-enoyl-ACPNAD+ oxidoreductase (A-specific) (EAR4M5x), EC 1.3.1.9
   4-methyl-trans-pent-2-enoyl-ACP + H+ + NADH => 4-methyl-pentanoyl-ACP + NAD+  (cytosol)
   Genes: L086_RS06590 or L086_RS04045

59. 4-methyl-pentanoyl-ACPmalonyl-[acyl-carrier-protein] C-acyltransferase (decarboxylating) (3OAS4M5), EC 2.3.1.41
   4-methyl-pentanoyl-ACP + H+ + Malonyl-[acyl-carrier protein] => 6-methyl-3-oxo-heptanoyl-ACP + acyl carrier protein + CO2  (cytosol)
   Genes: L086_RS00815 and L086_RS00810

60. 6-methyl-3-oxo-heptanoyl-ACPNADP+ oxidoreductase (3OAR6M7), EC 1.1.1.100
   6-methyl-3-oxo-heptanoyl-ACP + H+ + NADPH <=> 6-methyl-3-hydroxy-heptanoyl-ACP + NADP+  (cytosol)
   Genes: L086_RS02515 or L086_RS03580

61. 6-methyl-trans-hept-2-enoyl-ACPNAD+ oxidoreductase (A-specific) (EAR6M7x), EC 1.3.1.9
   6-methyl-trans-hept-2-enoyl-ACP + H+ + NADH => 6-methyl-heptanoyl-ACP + NAD+  (cytosol)
   Genes: L086_RS06590 or L086_RS04045

62. 6-methyl-heptanoyl-ACPmalonyl-[acyl-carrier-protein] C-acyltransferase (decarboxylating) (3OAS6M7), EC 2.3.1.41
   6-methyl-heptanoyl-ACP + H+ + Malonyl-[acyl-carrier protein] => 8-methyl-3-oxo-nonanoyl-ACP + acyl carrier protein + CO2  (cytosol)
   Genes: L086_RS00815 and L086_RS00810

63. 8-methyl-3-oxo-nonanoyl-ACPNADP+ oxidoreductase (3OAR8M9), EC 1.1.1.100
   8-methyl-3-oxo-nonanoyl-ACP + H+ + NADPH <=> 8-methyl-3-hydroxy-nonanoyl-ACP + NADP+  (cytosol)
   Genes: L086_RS03580 or L086_RS02515

64. 8-methyl-trans-non-2-enoyl-ACPNAD+ oxidoreductase (A-specific) (EAR8M9x), EC 1.3.1.9
   8-methyl-trans-non-2-enoyl-ACP + H+ + NADH => 8-methyl-nonanoyl-ACP + NAD+  (cytosol)
   Genes: L086_RS04045 or L086_RS06590

65. 8-methyl-nonanoyl-ACPmalonyl-[acyl-carrier-protein] C-acyltransferase (decarboxylating) (3OAS8M9), EC 2.3.1.41
   8-methyl-nonanoyl-ACP + H+ + Malonyl-[acyl-carrier protein] => 10-methyl-3-oxo-undecanoyl-ACP + acyl carrier protein + CO2  (cytosol)
   Genes: L086_RS00810 and L086_RS00815

66. 10-methyl-3-oxo-undecanoyl-ACPNADP+ oxidoreductase (3OAR10M11), EC 1.1.1.100
   10-methyl-3-oxo-undecanoyl-ACP + H+ + NADPH <=> 10-methyl-3-hydroxy-undecanoyl-ACP + NADP+  (cytosol)
   Genes: L086_RS03580 or L086_RS02515

67. 3-hydroxyacyl-CoA ((R)-3-hydroxybutanoyl-CoA) (ECOAH1R), EC 4.2.1.55
   (R)-3-hydroxybutanoyl-CoA(4-) <=> crotonoyl-CoA(4-) + H2O  (cytosol)
   Genes: L086_RS02960

68. Fatty-Acid- Coenzyme A Ligase (Tetradecanoate) (FACOAL140i), EC 6.2.1.3
   ATP + CoA + tetradecanoate (n-C14:0) => AMP + Diphosphate + Tetradecanoyl-CoA (n-C14:0CoA)  (cytosol)
   Genes: WP_032604533.1 or L086_RS02595 or L086_RS02855

69. C160 Fatty Acid Activation (FACOAL160i), EC 6.2.1.3
   ATP + CoA + Hexadecanoate (n-C16:0) => AMP + Palmitoyl-CoA (n-C16:0CoA) + Diphosphate  (cytosol)
   Genes: L086_RS02595 or WP_032604533.1 or L086_RS02855

70. Fatty-Acid- Coenzyme A Ligase (Hexadecenoate) (FACOAL161)
   ATP + CoA + Hexadecenoate (n-C16:1) <=> AMP + Hexadecenoyl-CoA (n-C16:1CoA) + Diphosphate  (cytosol)
   Genes: L086_RS02855 or L086_RS02595 or WP_032604533.1

71. C180 Fatty Acid Activation (FACOAL180i), EC 6.2.1.3
   ATP + CoA + octadecanoate (n-C18:0) => AMP + Diphosphate + Stearoyl-CoA (n-C18:0CoA)  (cytosol)
   Genes: L086_RS02855 or L086_RS02595 or WP_032604533.1

72. C181 Fatty Acid Activation (FACOAL181i), EC 6.2.1.3
   ATP + CoA + octadecenoate (n-C18:1) => AMP + Octadecenoyl-CoA (n-C18:1CoA) + Diphosphate  (cytosol)
   Genes: L086_RS02595 or WP_032604533.1 or L086_RS02855

73. fatty-acid--CoA ligase (ANTEISO15) (FACOALAI15), EC 6.2.1.3
   ATP + CoA + Fatty acid (Anteiso-C15:0) <=> fa4coa,Anteiso-C15:0 CoA Anteisopentadecanoyl-CoA + AMP + Diphosphate  (cytosol)
   Genes: WP_032604533.1 or L086_RS02595 or L086_RS02855

74. fatty-acid--CoA ligase (ANTEISO17) (FACOALAI17), EC 6.2.1.3
   ATP + CoA + Fatty acid (Anteiso-C17:0) <=> fa12coa,Anteiso-C17:0 CoA Anteisoheptadecanoyl-CoA + AMP + Diphosphate  (cytosol)
   Genes: L086_RS02855 or L086_RS02595 or WP_032604533.1

75. fatty-acid--CoA ligase (ISO14) (FACOALI14), EC 6.2.1.3
   ATP + CoA + Fatty acid (Iso-C14:0) <=> AMP + fa1coa,Iso-C14:0 CoA Isotetradecanoyl-CoA + Diphosphate  (cytosol)
   Genes: WP_032604533.1 or L086_RS02595 or L086_RS02855

76. fatty-acid--CoA ligase (ISO15) (FACOALI15), EC 6.2.1.3
   ATP + CoA + Fatty acid (Iso-C15:0) <=> AMP + fa3coa,Iso-C15:0 CoA Isopentadecanoyl-CoA + Diphosphate  (cytosol)
   Genes: WP_032604533.1 or L086_RS02595 or L086_RS02855

77. fatty-acid--CoA ligase (ISO16) (FACOALI16), EC 6.2.1.3
   ATP + CoA + Fatty acid (iso-C16:0) <=> AMP + fa6coa,Iso-C16:0 CoA Isohexadecanoyl-CoA + Diphosphate  (cytosol)
   Genes: L086_RS02855 or L086_RS02595 or WP_032604533.1

78. fatty-acid--CoA ligase (ISO17) (FACOALI17), EC 6.2.1.3
   ATP + CoA + Fatty acid (Iso-C17:0) <=> AMP + fa11coa, Iso-C17:0 CoA Isoheptadecanoyl-CoA + Diphosphate  (cytosol)
   Genes: WP_032604533.1 or L086_RS02595 or L086_RS02855

79. 3-hydroxyacyl-CoA dehydrogenase (acetoacetyl-CoA) (HACD1), EC 1.1.1.35
   Acetoacetyl-CoA + H+ + NADH <=> (S)-3-hydroxybutanoyl-CoA(4-) + NAD+  (cytosol)
   Genes: (unknown gene and (L086_RS02965 or L086_RS06940 or WP_020363049.1)) or (L086_RS02965 or WP_020363049.1 or L086_RS06940)

80. 3-hydroxyacyl-CoA dehydrogenase (3-oxohexanoyl-CoA) (HACD2), EC 1.1.1.35
   3-Oxohexanoyl-CoA + H+ + NADH <=> (S)-3-Hydroxyhexanoyl-CoA + NAD+  (cytosol)
   Genes: (unknown gene and (L086_RS06940 or WP_020363049.1 or L086_RS02965)) or (L086_RS06940 or WP_020363049.1 or L086_RS02965)

81. 3-hydroxyacyl-CoA dehydrogenase (3-oxooctanoyl-CoA) (HACD3), EC 1.1.1.35
   3-Oxooctanoyl-CoA + H+ + NADH <=> (S)-3-Hydroxyoctanoyl-CoA + NAD+  (cytosol)
   Genes: (unknown gene and (L086_RS02965 or L086_RS06940 or WP_020363049.1)) or (WP_020363049.1 or L086_RS06940 or L086_RS02965)

82. 3-hydroxyacyl-CoA dehydrogenase (3-oxodecanoyl-CoA) (HACD4), EC 1.1.1.35
   3-Oxodecanoyl-CoA + H+ + NADH <=> (S)-3-Hydroxydecanoyl-CoA + NAD+  (cytosol)
   Genes: (unknown gene and (WP_020363049.1 or L086_RS06940 or L086_RS02965)) or (L086_RS02965 or WP_020363049.1 or L086_RS06940)

83. 3-hydroxyacyl-CoA dehydrogenase (3-oxododecanoyl-CoA) (HACD5), EC 1.1.1.35
   3-Oxododecanoyl-CoA + H+ + NADH <=> (S)-3-Hydroxydodecanoyl-CoA + NAD+  (cytosol)
   Genes: (unknown gene and (WP_020363049.1 or L086_RS06940 or L086_RS02965)) or (L086_RS02965 or L086_RS06940 or WP_020363049.1)

84. 3-hydroxyacyl-CoA dehydrogenase (3-oxotetradecanoyl-CoA) (HACD6), EC 1.1.1.35
   3-Oxotetradecanoyl-CoA + H+ + NADH <=> (S)-3-Hydroxytetradecanoyl-CoA + NAD+  (cytosol)
   Genes: (unknown gene and (L086_RS06940 or WP_020363049.1 or L086_RS02965)) or (L086_RS02965 or L086_RS06940 or WP_020363049.1)

85. 3-hydroxyacyl-CoA dehydrogenase (3-oxohexadecanoyl-CoA) (HACD7), EC 1.1.1.35
   3-oxopalmitoyl-CoA(4-) + H+ + NADH <=> (S)-3-Hydroxyhexadecanoyl-CoA + NAD+  (cytosol)
   Genes: (unknown gene and (L086_RS02965 or L086_RS06940 or WP_020363049.1)) or (WP_020363049.1 or L086_RS06940 or L086_RS02965)

86. 3-hydroxyacyl-CoA dehydrogenase (2-Methylacetoacetyl-CoA) (HACD9), EC 1.1.1.35
   (2S,3S)-3-hydroxy-2-methylbutanoyl-CoA(4-) + NAD+ <=> 2-methylacetoacetyl-CoA(4-) + H+ + NADH  (cytosol)
   Genes: (unknown gene and (L086_RS06940 or WP_020363049.1 or L086_RS02965)) or (WP_020363049.1 or L086_RS06940 or L086_RS02965)

87. 3-hydroxyadipyl-CoA dehydrogenase (NADH) (HADPCOADH3), EC 1.1.1.35
   (3S)-3-Hydroxyadipyl-CoA + NAD+ => H+ + NADH + 3-Oxoadipyl-CoA  (cytosol)
   Genes: ((L086_RS02965 or L086_RS06940 or WP_020363049.1) and unknown gene) or (L086_RS06940 or WP_020363049.1 or L086_RS02965)

88. beta-ketoacyl-ACP synthase (KAS14), EC 2.3.1.41
   Acetyl-ACP + H+ + Malonyl-[acyl-carrier protein] => acyl carrier protein + Acetoacetyl-ACP + CO2  (cytosol)
   Genes: L086_RS00810 and L086_RS00815

89. 3-oxoacyl-[acyl-carrier-protein] reductase (n-C4:0) (3OAR40), EC 1.1.1.100
   Acetoacetyl-ACP + H+ + NADPH <=> (3R)-3-Hydroxyacyl-[acyl-carrier protein] + NADP+  (cytosol)
   Genes: L086_RS02515 or L086_RS03580

90. 3-hydroxyacyl-[acyl-carrier-protein] dehydratase (n-C4:0) (3HAD40), EC 4.2.1.59
   (3R)-3-Hydroxyacyl-[acyl-carrier protein] => But-2-enoyl-[acyl-carrier protein] + H2O  (cytosol)

91. enoyl-[acyl-carrier-protein] reductase (NADH) (n-C4:0) (EAR40x), EC 1.3.1.9
   But-2-enoyl-[acyl-carrier protein] + H+ + NADH => Butyryl-ACP (n-C4:0ACP) + NAD+  (cytosol)
   Genes: L086_RS04045 or L086_RS06590

92. 3-oxoacyl-[acyl-carrier-protein] synthase (n-C6:0) (3OAS60), EC 2.3.1.41
   Butyryl-ACP (n-C4:0ACP) + H+ + Malonyl-[acyl-carrier protein] => 3-Oxohexanoyl-[acyl-carrier protein] + acyl carrier protein + CO2  (cytosol)
   Genes: L086_RS00810 and L086_RS00815

93. 3-oxoacyl-[acyl-carrier-protein] reductase (n-C6:0) (3OAR60), EC 1.1.1.100
   3-Oxohexanoyl-[acyl-carrier protein] + H+ + NADPH <=> (R)-3-Hydroxyhexanoyl-[acyl-carrier protein] + NADP+  (cytosol)
   Genes: L086_RS03580 or L086_RS02515

94. 3-hydroxyacyl-[acyl-carrier-protein] dehydratase (n-C6:0) (3HAD60), EC 4.2.1.59
   (R)-3-Hydroxyhexanoyl-[acyl-carrier protein] => H2O + trans-Hex-2-enoyl-[acyl-carrier protein]  (cytosol)

95. enoyl-[acyl-carrier-protein] reductase (NADH) (n-C6:0) (EAR60x), EC 1.3.1.9
   H+ + NADH + trans-Hex-2-enoyl-[acyl-carrier protein] => Hexanoyl-ACP (n-C6:0ACP) + NAD+  (cytosol)
   Genes: L086_RS04045 or L086_RS06590

96. 3-oxoacyl-[acyl-carrier-protein] synthase (n-C8:0) (3OAS80), EC 2.3.1.41
   H+ + Hexanoyl-ACP (n-C6:0ACP) + Malonyl-[acyl-carrier protein] => 3-Oxooctanoyl-[acyl-carrier protein] + acyl carrier protein + CO2  (cytosol)
   Genes: L086_RS00815 and L086_RS00810

97. 3-oxoacyl-[acyl-carrier-protein] reductase (n-C8:0) (3OAR80), EC 1.1.1.100
   3-Oxooctanoyl-[acyl-carrier protein] + H+ + NADPH <=> (R)-3-Hydroxyoctanoyl-[acyl-carrier protein] + NADP+  (cytosol)
   Genes: L086_RS03580 or L086_RS02515

98. 3-hydroxyacyl-[acyl-carrier-protein] dehydratase (n-C8:0) (3HAD80), EC 4.2.1.59
   (R)-3-Hydroxyoctanoyl-[acyl-carrier protein] => H2O + trans-Oct-2-enoyl-[acyl-carrier protein]  (cytosol)

99. enoyl-[acyl-carrier-protein] reductase (NADH) (n-C8:0) (EAR80x), EC 1.3.1.9
   H+ + NADH + trans-Oct-2-enoyl-[acyl-carrier protein] => NAD+ + Octanoyl-ACP (n-C8:0ACP)  (cytosol)
   Genes: L086_RS06590 or L086_RS04045

100. 3-oxoacyl-[acyl-carrier-protein] synthase (n-C10:0) (3OAS100), EC 2.3.1.41
   H+ + Malonyl-[acyl-carrier protein] + Octanoyl-ACP (n-C8:0ACP) => 3-Oxodecanoyl-[acyl-carrier protein] + acyl carrier protein + CO2  (cytosol)
   Genes: L086_RS00815 and L086_RS00810

101. 3-oxoacyl-[acyl-carrier-protein] reductase (n-C10:0) (3OAR100), EC 1.1.1.100
   3-Oxodecanoyl-[acyl-carrier protein] + H+ + NADPH <=> (R)-3-Hydroxydecanoyl-[acyl-carrier protein] + NADP+  (cytosol)
   Genes: L086_RS03580 or L086_RS02515

102. 3-hydroxyacyl-[acyl-carrier-protein] dehydratase (n-C10:0) (3HAD100), EC 4.2.1.59
   (R)-3-Hydroxydecanoyl-[acyl-carrier protein] => H2O + trans-Dec-2-enoyl-[acyl-carrier protein]  (cytosol)

103. enoyl-[acyl-carrier-protein] reductase (NADH) (n-C10:0) (EAR100x), EC 1.3.1.9
   H+ + NADH + trans-Dec-2-enoyl-[acyl-carrier protein] => Decanoyl-ACP (n-C10:0ACP) + NAD+  (cytosol)
   Genes: L086_RS04045 or L086_RS06590

104. 3-oxoacyl-[acyl-carrier-protein] synthase (n-C12:0) (3OAS120), EC 2.3.1.41
   Decanoyl-ACP (n-C10:0ACP) + H+ + Malonyl-[acyl-carrier protein] => 3-Oxododecanoyl-[acyl-carrier protein] + acyl carrier protein + CO2  (cytosol)
   Genes: L086_RS00815 and L086_RS00810

105. 3-oxoacyl-[acyl-carrier-protein] reductase (n-C12:0) (3OAR120), EC 1.1.1.100
   3-Oxododecanoyl-[acyl-carrier protein] + H+ + NADPH <=> (R)-3-Hydroxydodecanoyl-[acyl-carrier protein] + NADP+  (cytosol)
   Genes: L086_RS03580 or L086_RS02515

106. 3-hydroxyacyl-[acyl-carrier-protein] dehydratase (n-C12:0) (3HAD120), EC 4.2.1.59
   (R)-3-Hydroxydodecanoyl-[acyl-carrier protein] => H2O + trans-Dodec-2-enoyl-[acyl-carrier protein]  (cytosol)

107. enoyl-[acyl-carrier-protein] reductase (NADH) (n-C12:0) (EAR120x), EC 1.3.1.9
   H+ + NADH + trans-Dodec-2-enoyl-[acyl-carrier protein] => Dodecanoyl-ACP (n-C12:0ACP) + NAD+  (cytosol)
   Genes: L086_RS06590 or L086_RS04045

108. 3-oxoacyl-[acyl-carrier-protein] synthase (n-C14:0) (3OAS140), EC 2.3.1.41
   Dodecanoyl-ACP (n-C12:0ACP) + H+ + Malonyl-[acyl-carrier protein] => 3-Oxotetradecanoyl-[acyl-carrier protein] + acyl carrier protein + CO2  (cytosol)
   Genes: L086_RS00815 and L086_RS00810

109. 3-oxoacyl-[acyl-carrier-protein] reductase (n-C14:0) (3OAR140), EC 1.1.1.100
   3-Oxotetradecanoyl-[acyl-carrier protein] + H+ + NADPH <=> (R)-3-Hydroxytetradecanoyl-[acyl-carrier protein] + NADP+  (cytosol)
   Genes: L086_RS03580 or L086_RS02515

110. 3-hydroxyacyl-[acyl-carrier-protein] dehydratase (n-C14:0) (3HAD140), EC 4.2.1.59
   (R)-3-Hydroxytetradecanoyl-[acyl-carrier protein] => H2O + trans-Tetradec-2-enoyl-[acyl-carrier protein]  (cytosol)

111. enoyl-[acyl-carrier-protein] reductase (NADH) (n-C14:0) (EAR140x), EC 1.3.1.9
   H+ + NADH + trans-Tetradec-2-enoyl-[acyl-carrier protein] => Myristoyl-ACP (n-C14:0ACP) + NAD+  (cytosol)
   Genes: L086_RS04045 or L086_RS06590

112. 3-oxoacyl-[acyl-carrier-protein] synthase (n-C16:0) (3OAS160), EC 2.3.1.41
   H+ + Malonyl-[acyl-carrier protein] + Myristoyl-ACP (n-C14:0ACP) => 3-Oxohexadecanoyl-[acyl-carrier protein] + acyl carrier protein + CO2  (cytosol)
   Genes: L086_RS00815 and L086_RS00810

113. 3-oxoacyl-[acyl-carrier-protein] reductase (n-C16:0) (3OAR160), EC 1.1.1.100
   3-Oxohexadecanoyl-[acyl-carrier protein] + H+ + NADPH <=> R-3-hydroxypalmitoyl-[acyl-carrier protein] + NADP+  (cytosol)
   Genes: L086_RS02515 or L086_RS03580

114. 3-hydroxyacyl-[acyl-carrier-protein] dehydratase (n-C16:0) (3HAD160), EC 4.2.1.59
   R-3-hydroxypalmitoyl-[acyl-carrier protein] => H2O + trans-Hexadec-2-enoyl-[acyl-carrier protein]  (cytosol)

115. enoyl-[acyl-carrier-protein] reductase (NADH) (n-C16:0) (EAR160x), EC 1.3.1.9
   H+ + NADH + trans-Hexadec-2-enoyl-[acyl-carrier protein] => NAD+ + Palmitoyl-ACP (n-C16:0ACP)  (cytosol)
   Genes: L086_RS06590 or L086_RS04045

116. 3-oxoacyl-[acyl-carrier-protein] synthase (n-C18:0) (3OAS180), EC 2.3.1.41
   H+ + Malonyl-[acyl-carrier protein] + Palmitoyl-ACP (n-C16:0ACP) => 3-Oxooctadecanoyl-[acyl-carrier protein] + acyl carrier protein + CO2  (cytosol)
   Genes: L086_RS00815 and L086_RS00810

117. 3-oxoacyl-[acyl-carrier-protein] reductase (n-C18:0) (3OAR180), EC 1.1.1.100
   3-Oxooctadecanoyl-[acyl-carrier protein] + H+ + NADPH <=> (R)-3-Hydroxyoctadecanoyl-[acyl-carrier protein] + NADP+  (cytosol)
   Genes: L086_RS03580 or L086_RS02515

118. 3-hydroxyacyl-[acyl-carrier-protein] dehydratase (n-C18:0) (3HAD180), EC 4.2.1.59
   (R)-3-Hydroxyoctadecanoyl-[acyl-carrier protein] => H2O + trans-octadec-2-enoyl-[acyl-carrier protein]  (cytosol)

119. enoyl-[acyl-carrier-protein] reductase (NADH) (n-C18:0) (EAR180x), EC 1.3.1.9
   H+ + NADH + trans-octadec-2-enoyl-[acyl-carrier protein] => NAD+ + Octadecanoyl-ACP (n-C18:0ACP)  (cytosol)
   Genes: L086_RS06590 or L086_RS04045

120. Palmitoyl Coenzyme A Hydrolase (RE0577C)
   arachidyl coenzyme A + H2O <=> arachidate + CoA + H+  (cytosol)
   Genes: WP_002446368.1

Genes: L086_RS03580, L086_RS02515, L086_RS00815, L086_RS00810, L086_RS04045, L086_RS06590, L086_RS02960, WP_032604533.1, L086_RS02595, L086_RS02855, L086_RS02965, L086_RS06940, WP_020363049.1, WP_002446368.1